A KEGG organism pathway
Organism: Synechocystis sp. IPPAS B-1465 (Prokaryotes > Bacteria > Cyanobacteriota > Synechocystis)
The steps and any description are KEGG's general ones. This genome's genes are matched to them by orthology.

[Reactions]
- beta-Alanine => Pantothenate. ATP + (R)-Pantoate + beta-Alanine <=> AMP + Diphosphate + Pantothenate (R02473, EC 6.3.2.1). Catalysed by pantoate ligase / CMP/dCMP kinase: C7I86_08245.
- L-Aspartate => beta-Alanine. L-Aspartate <=> beta-Alanine + CO2 (R00489, EC 4.1.1.11, 4.1.1.15). Catalysed by aspartate 1-decarboxylase: C7I86_13120; glutamate decarboxylase: C7I86_02525.
- 3-Aminopropanal => beta-Alanine. 3-Aminopropanal + NAD+ + H2O <=> beta-Alanine + NADH + H+ (R00904, EC 1.2.1.3). Catalysed by aldehyde dehydrogenase (NAD+): C7I86_13615.
- 4-Aminobutyraldehyde => 4-Aminobutanoate. 4-Aminobutyraldehyde + NAD+ + H2O <=> 4-Aminobutanoate + NADH + H+ (R02549, EC 1.2.1.3). Catalysed by aldehyde dehydrogenase (NAD+): C7I86_13615.

This pathway is beta-Alanine metabolism - Synechocystis sp. IPPAS B-1465.
KEGG pathway syo00410
Class: Metabolism > Metabolism of other amino acids
